One subsystem of curated_model_2017_09_19_15:14:12 (gulermalaria/iPfal17_curation), a genome-scale metabolic model of an organism or community that the file does not name: 10 reactions and 9 genes.
The model file names no subsystems; reactions are grouped by the subsystem or pathway that their identifiers have in BiGG, VMH, KEGG or MetaCyc, so a group may be only a fragment of its pathway.

1. glycerol kinase, EC 2.7.1.30
   ATP + Glycerol → ADP + Glycerol 3 phosphate + H  (cytoplasm)
   Genes: PF13_0269

2. Phosphoglucomutase, EC 5.4.2.2, 5.4.2.5, 5.4.2.8
   D Glucose 1 phosphate ⇌ D Glucose 6 phosphate  (cytoplasm)
   Genes: PF10_0122

3. hexokinase, EC 2.7.1.1, 2.7.1.4
   ATP + D_Fructose → ADP + D Fructose 6 phosphate + H  (cytoplasm)
   Genes: PFF1155w

4. Mannose-6-phosphate isomerase, EC 5.3.1.8
   D Mannose 6 phosphate ⇌ D Fructose 6 phosphate  (cytoplasm)
   Genes: MAL8P1_156

5. Phosphomannomutase, EC 5.4.2.8
   D Mannose 1 phosphate ⇌ D Mannose 6 phosphate  (cytoplasm)
   Genes: PF10_0169

6. Deoxyribose-phosphate aldolase, EC 4.1.2.4
   2 Deoxy D ribose 5 phosphate → Acetaldehyde + Glyceraldehyde 3 phosphate  (cytoplasm)
   Genes: PF10_0210

7. Ribose 1-phosphokinase
   ATP + alpha D Ribose 1 phosphate → ADP + H + D Ribose 1 5 bisphosphate  (cytoplasm)

8. gluconokinase, EC 2.7.1.12
   ATP + D_Gluconate → 6 Phospho D gluconate + ADP + H  (cytoplasm)
   Genes: PF13_0269

9. Acetate-CoA ligase (ADP-forming), EC 6.2.1.13
   Acetate + ATP + Coenzyme_A → Acetyl_CoA + ADP + Phosphate  (cytoplasm)
   Genes: PF14_0357

10. Phosphofructokinase, EC 2.7.1.11, 2.7.1.144, 2.7.1.56
   ATP + D Tagatose 6 phosphate → ADP + H + D Tagatose 1 6 biphosphate  (cytoplasm)
   Genes: PF11_0294 or PFI0755c

Subsystem: Alternate Carbon Metabolism